Cardiolipin Biosynthesis CL(10:0/10:0/i-14:0/i-24:0) (SMP0597571)

Organism: Rattus norvegicus
Category: Metabolite Pathway / Metabolic
Propagated by homology from SMP0175750

Description
Cardiolipin (CL) is an important component of the inner mitochondrial membrane where it constitutes about 20% of the total lipid composition. It is essential for the optimal function of numerous enzymes that are involved in mitochondrial energy metabolism (Wikipedia). Cardiolipin biosynthesis occurs mainly in the mitochondria, but there also exists an alternative synthesis route for CDP-diacylglycerol that takes place in the endoplasmic reticulum. This second route may supplement this pathway. All membrane-localized enzymes are coloured dark green in the image. First, dihydroxyacetone phosphate (or glycerone phosphate) from glycolysis is used by the cytosolic enzyme glycerol-3-phosphate dehydrogenase [NAD(+)] to synthesize sn-glycerol 3-phosphate. Second, the mitochondrial outer membrane enzyme glycerol-3-phosphate acyltransferase esterifies an acyl-group to the sn-1 position of sn-glycerol 3-phosphate to form 1-acyl-sn-glycerol 3-phosphate (lysophosphatidic acid or LPA). Third, the enzyme 1-acyl-sn-glycerol-3-phosphate acyltransferase converts LPA into phosphatidic acid (PA or 1,2-diacyl-sn-glycerol 3-phosphate) by esterifying an acyl-group to the sn-2 position of the glycerol backbone. PA is then transferred to the inner mitochondrial membrane to continue cardiolipin synthesis. Fourth, magnesium-dependent phosphatidate cytidylyltransferase catalyzes the conversion of PA into CDP-diacylglycerol. Fifth, CDP-diacylglycerol--glycerol-3-phosphate 3-phosphatidyltransferase synthesizes phosphatidylglycerophosphate (PGP). Sixth, phosphatidylglycerophosphatase and protein-tyrosine phosphatase dephosphorylates PGP to form phosphatidylglycerol (PG). Last, cardiolipin synthase catalyzes the synthesis of cardiolipin by transferring a phosphatidyl group from a second CDP-diacylglycerol to PG. It requires a divalent metal cation cofactor.

References
PMID 15057822, PMID 22673903, PMID 15489334, PMID 15632090